2702.489 (emmamglass/bacterialvaginosis_interactions): Terpenoid backbone biosynthesis
Organism: Gardnerella vaginalis
9 reactions and 7 genes.
The model file names no subsystems; reactions are grouped by the subsystem or pathway that their identifiers have in BiGG, VMH, KEGG or MetaCyc, so a group may be only a fragment of its pathway.
Identifiers like tfr:BR63_04245 are KEGG genes, often of other species, which seem to stand in for this genome's matching genes.

1. (E)-4-hydroxy-3-methylbut-2-en-1-yl diphosphate reductase, EC 1.17.1.2
   NADH + H+ + 1-Hydroxy-2-methyl-2-butenyl 4-diphosphate → H2O + NAD + DMAPP  (cytosol)
   Genes: tfr:BR63_04245

2. Isopentenylpyrophosphate Isomerase, EC 5.3.3.2
   Isopentenyldiphosphate ⇌ DMAPP  (cytosol)
   Genes: gvg:HMPREF0421_21151 or piv:NCTC13079_01562

3. (2E,6E)-farnesyl diphosphate synthetase, EC 2.5.1.1
   Isopentenyldiphosphate + DMAPP → PPi + H+ + Geranyldiphosphate  (cytosol)
   Genes: gvh:HMPREF9231_0947

4. (2E,6E)-farnesyl diphosphate synthase, EC 2.5.1.10
   Geranyldiphosphate + Isopentenyldiphosphate → Farnesyldiphosphate + PPi + H+  (cytosol)
   Genes: gvh:HMPREF9231_0947

5. Trans,Trans-Farnesyl-Diphosphate:Isopentenyl-Diphosphate Farnesyltranstransferase, EC 2.5.1.29
   Isopentenyldiphosphate + Farnesyldiphosphate → Geranylgeranyl diphosphate + PPi + H+  (cytosol)
   Genes: gvh:HMPREF9231_0947

6. (E)-4-hydroxy-3-methylbut-2-en-1-yl diphosphate reductase, EC 1.17.1.2
   NADPH + H+ + 1-Hydroxy-2-methyl-2-butenyl 4-diphosphate → NADP + Isopentenyldiphosphate + H2O  (cytosol)
   Genes: tfr:BR63_04245

7. Di-Trans,Poly-Cis-Decaprenyl-Diphosphate:Isopentenyl-Diphosphate, EC 2.5.1.31
   trans,trans,cis-Geranylgeranyl diphosphate + 7 Isopentenyldiphosphate → Bactoprenyl diphosphate + 7 PPi + 7 H+  (cytosol)
   Genes: gvg:HMPREF0421_20508

8. Hydroxymethylglutaryl-Coa Reductase, EC 1.1.1.88
   Mevalonic acid + 2 NAD + CoA ⇌ HMG-CoA + 2 NADH + 2 H+  (cytosol)
   Genes: gvh:HMPREF9231_0431

9. Atp:(R)-5-Diphosphomevalonate Carboxy-Lyase (Adding Atp; Isopentenyl-Diphosphate-Forming), EC 4.1.1.33
   5-diphosphomevalonate + ATP → Isopentenyldiphosphate + ADP + Phosphate + CO2  (cytosol)
   Genes: gvg:HMPREF0421_21152